1299998.0 (lanl/friendlyNets): Amino sugar and nucleotide sugar metabolism
Organism: Tractidigestivibacter scatoligenes
10 reactions and 9 genes.
The model file names no subsystems; reactions are grouped by the subsystem or pathway that their identifiers have in BiGG, VMH, KEGG or MetaCyc, so a group may be only a fragment of its pathway.

- N-Acetyl-D-glucosamine 6-phosphate + H2O <-> Acetate + D-Glucosamine phosphate in the cytosol. N-Acetyl-D-glucosamine-6-phosphate amidohydrolase (EC 3.5.1.25), encoded by WP_059053345.1.
- H2O + D-Glucosamine phosphate -> NH3 + D-fructose-6-phosphate in the cytosol. D-glucosamine-6-phosphate aminohydrolase (ketol isomerizing) (EC 3.5.99.6), encoded by WP_059052844.1.
- D-Glucosamine1-phosphate <-> D-Glucosamine phosphate in the cytosol. D-Glucosamine 1-phosphate 1,6-phosphomutase (EC 5.4.2.10), encoded by WP_059056025.1 or WP_059053457.1.
- N-Acetyl-D-glucosamine 6-phosphate <-> N-Acetylmannosamine 6-phosphate in the cytosol. N-Acetyl-D-glucosamine 6-phosphate 2-epimerase (EC 5.1.3.9), encoded by WP_059054812.1.
- NADP + UDP-MurNAc <-> UDP-N-acetylglucosamine enolpyruvate + NADPH + H+ in the cytosol. UDP-N-acetylmuramate:NADP+ oxidoreductase (EC 1.1.1.158, 1.3.1.98), encoded by WP_059055051.1 or WP_059055716.1.
- D-Glucosamine1-phosphate + Acetyl-CoA -> N-Acetyl-D-glucosamine1-phosphate + CoA + H+ in the cytosol. Acetyl-CoA:D-glucosamine-1-phosphate N-acetyltransferase (EC 2.3.1.157), encoded by WP_059052994.1 and WP_059052994.1.
- UTP + N-Acetyl-D-glucosamine1-phosphate -> PPi + UDP-N-acetylglucosamine in the cytosol. UTP:N-acetyl-alpha-D-glucosamine-1-phosphate uridylyltransferase (EC 2.7.7.23), encoded by WP_059052994.1 and WP_059052994.1.
- UDP-N-acetylglucosamine + Phosphoenolpyruvate -> Phosphate + UDP-N-acetylglucosamine enolpyruvate in the cytosol. Phosphoenolpyruvate:UDP-N-acetyl-D-glucosamine 1-carboxyvinyl-transferase (EC 2.5.1.7), encoded by WP_059052402.1.
- UDP-N-acetylglucosamine -> UDP-N-acetyl-D-galactosamine in the cytosol. UDP-N-acetyl-D-glucosamine 4-epimerase (EC 5.1.3.2, 5.1.3.7), no gene assigned.
- UDP-N-acetylglucosamine -> UDP-N-acetyl-D-mannosamine in the cytosol. UDP-N-acetyl-D-glucosamine 2-epimerase (EC 5.1.3.14), no gene assigned.